# Polyketide sugar unit biosynthesis - Escherichia coli O145:H28 RM13516 (EHEC)
KEGG pathway ecoh00523
Organism: Escherichia coli O145:H28 RM13516 (EHEC) (Prokaryotes > Bacteria > Enterobacteria > Escherichia)
Genes are placed on KEGG's reference pathway by orthology. The organism may not use every step.
Class: Metabolism > Metabolism of terpenoids and polyketides

## dTDP-L-Rha biosynthesis, Glc-1P => dTDP-L-Rha (module M00793, partly present)
(1) D-Glucose 1-phosphate => dTDP-glucose. dTTP + D-Glucose 1-phosphate <=> Diphosphate + dTDP-glucose (R02328, EC 2.7.7.24). Catalysed by glucose-1-phosphate thymidylyltransferase: rffH (ECRM13516_4634).
(2) dTDP-glucose => dTDP-4-oxo-6-deoxy-D-glucose. dTDP-glucose <=> dTDP-4-oxo-6-deoxy-D-glucose + H2O (R06513, EC 4.2.1.46). Catalysed by dTDP-glucose 4,6-dehydratase: rffG (ECRM13516_4633).
(3) dTDP-4-oxo-6-deoxy-D-glucose => dTDP-4-dehydro-beta-L-rhamnose. Reaction R06514. No gene is listed for this step.
(4) dTDP-4-dehydro-beta-L-rhamnose => dTDP-L-rhamnose. Reaction R02777. No gene is listed for this step.
